mbry_add_from_modelseed_4.xml_model (xinlia/BuildGEM): Phenylalanine, tyrosine and tryptophan biosynthesis
Organism: Methylocystis bryophila
18 reactions.
The model file names no subsystems; reactions are grouped by the subsystem or pathway that their identifiers have in BiGG, VMH, KEGG or MetaCyc, so a group may be only a fragment of its pathway.

1. prephenate hydro-lyase (decarboxylating; phenylpyruvate-forming), EC 4.2.1.51, 4.2.1.91
   Prephenate + H+ <=> H2O + CO2 + Phenylpyruvate  (cytosol)

2. L-arogenate hydro-lyase (decarboxylating; L-phenylalanine-forming), EC 4.2.1.51, 4.2.1.91
   Pretyrosine + H+ => H2O + CO2 + L-Phenylalanine  (cytosol)

3. L-arogenate:NAD+ oxidoreductase, EC 1.3.1.43, 1.3.1.79
   NAD + Pretyrosine => NADH + CO2 + L-Tyrosine  (cytosol)

4. N-(5-Phospho-D-ribosyl)anthranilate:pyrophosphate phosphoribosyl-transferase, EC 2.4.2.18
   PPi + H+ + N-5-phosphoribosyl-anthranilate <=> Anthranilate + PRPP  (cytosol)

5. Phosphoenolpyruvate:D-erythrose-4-phosphate C-(1-carboxyvinyl)transferase (phosphate hydrolysing, 2-carboxy-2-oxoethyl-forming), EC 2.5.1.54, 4.1.2.15
   H2O + Phosphoenolpyruvate + D-Erythrose4-phosphate => DAHP + Phosphate  (cytosol)

6. 2-Dehydro-3-deoxy-D-arabino-heptonate 7-phosphate phosphate-lyase (cyclyzing), EC 4.2.3.4
   DAHP => Phosphate + 5-Dehydroquinate  (cytosol)

7. 3-Dehydroquinate hydro-lyase, EC 4.2.1.10
   5-Dehydroquinate <=> H2O + 3-Dehydroshikimate  (cytosol)

8. Shikimate:NADP+ 3-oxidoreductase, EC 1.1.1.25, 1.1.1.282
   NADP + Shikimate <=> 3-Dehydroshikimate + NADPH + H+  (cytosol)

9. N-(5-Phospho-beta-D-ribosyl)anthranilate ketol-isomerase, EC 5.3.1.24
   N-5-phosphoribosyl-anthranilate <=> 1-(2-carboxyphenylamino)-1-deoxyribulose 5-phosphate  (cytosol)

10. 1-(2-Carboxyphenylamino)-1-deoxy-D-ribulose-5-phosphate carboxy-lyase(cyclizing), EC 4.1.1.48
   1-(2-carboxyphenylamino)-1-deoxyribulose 5-phosphate + H+ <=> H2O + CO2 + Indoleglycerol phosphate  (cytosol)

11. (1S,2R)-1-C-(indol-3-yl)glycerol 3-phosphate D-glyceraldehyde-3-phosphate-lyase, EC 4.1.2.8, 4.2.1.20
   Indoleglycerol phosphate <=> indol + Glyceraldehyde3-phosphate  (cytosol)

12. L-serine hydro-lyase (adding indole; L-tryptophan-forming), EC 4.2.1.122, 4.2.1.20
   L-Serine + indol => H2O + L-Tryptophan  (cytosol)

13. ATP:shikimate 3-phosphotransferase, EC 2.7.1.71
   Shikimate + ATP => ADP + H+ + 3-phosphoshikimate  (cytosol)

14. Phosphoenolpyruvate:3-phosphoshikimate 5-O-(1-carboxyvinyl)-transferase, EC 2.5.1.19
   3-phosphoshikimate + Phosphoenolpyruvate <=> Phosphate + 5-O--1-Carboxyvinyl-3-phosphoshikimate  (cytosol)

15. 5-O-(1-Carboxyvinyl)-3-phosphoshikimate phosphate-lyase (chorismate-forming), EC 4.2.3.5
   5-O--1-Carboxyvinyl-3-phosphoshikimate => Chorismate + Phosphate  (cytosol)

16. Chorismate pyruvate-lyase (amino-accepting), EC 4.1.3.27
   L-Glutamine + Chorismate => Pyruvate + L-Glutamate + H+ + Anthranilate  (cytosol)

17. chorismate pyruvate-lyase (amino-accepting; anthranilate-forming), EC 4.1.3.27
   NH3 + Chorismate => H2O + Pyruvate + H+ + Anthranilate  (cytosol)

18. Prephenate:NAD+ oxidoreductase(decarboxylating), EC 1.3.1.12
   NAD + Prephenate <=> NADH + CO2 + p-hydroxyphenylpyruvate  (cytosol)